AGORA2 Bacillus cereus AH1273: Arginine and proline metabolism
Organism: Bacillus cereus AH1273
37 reactions and 49 genes.

- 5-Deoxyadenosine + Water -> 5-deoxyribose + Adenine in the cytosol. 5-deoxyadenosine nuclosidase, no gene assigned.
- N(2)-acetyl-L-ornithine + 2-Oxoglutarate <-> 2-acetamido-5-oxopentanoate + L-glutamate in the cytosol. acetylornithine transaminase (EC 2.6.1.11), encoded by BCERE0030_RS19340.
- ATP + L-glutamate -> ADP + L-Glutamate 5-phosphate in the cytosol. glutamate 5-kinase (EC 2.7.2.11), encoded by BCERE0030_RS11915.
- L-Glutamate 5-phosphate + proton + Nicotinamide adenine dinucleotide phosphate - reduced <-> L-Glutamate 5-semialdehyde + Nicotinamide adenine dinucleotide phosphate + hydrogenphosphate in the cytosol. Glutamate-5-semialdehyde dehydrogenase, reversible (EC 1.2.1.41), encoded by BCERE0030_RS11920.
- N(2)-acetyl-L-ornithine + L-glutamate <-> N-acetyl-L-glutamate(2-) + Ornithine in the cytosol. ornithine transacetylase (EC 2.3.1.35), encoded by BCERE0030_RS19330.
- N-acetyl-L-glutamate(2-) + ATP -> N-acetyl-L-gamma-glutamyl phosphate(3-) + ADP in the cytosol. acetylglutamate kinase (EC 2.7.2.8), encoded by BCERE0030_RS19335.
- Ornithine -> Ammonium + L-proline in the cytosol. ornithine cyclodeaminase (EC 4.3.1.12), encoded by BCERE0030_RS26245.
- Nicotinamide adenine dinucleotide phosphate + L-proline <-> 1-Pyrroline-5-carboxylate + 2 proton + Nicotinamide adenine dinucleotide phosphate - reduced in the cytosol. L-ProlineNADP+ 5-oxidoreductase (EC 1.5.1.2), encoded by (BCERE0030_RS19305 or BCERE0030_RS11910 or BCERE0030_RS01035) or BCERE0030_RS20275.
- 2-Oxoglutarate + O2 + L-proline -> trans-4-hydroxy-L-proline + Carbon dioxide + Succinate in the cytosol. L-Proline,2-oxoglutarate:oxygen oxidoreductase (4-hydroxylating) (EC 1.14.11.2), encoded by BCERE0030_RS19850.
- trans-4-hydroxy-L-proline <-> cis-4-Hydroxy-D-proline in the cytosol. trans-4-Hydroxy-L-proline 2-epimerase (EC 5.1.1.8), encoded by BCERE0030_RS13725.
- cis-4-Hydroxy-D-proline + O2 -> 1-Pyrroline-4-hydroxy-2-carboxylate + Hydrogen peroxide + proton in the cytosol. cis-4-Hydroxy-D-proline:oxygen oxidoreductase (deaminating) (EC 1.4.3.3), encoded by BCERE0030_RS13720.
- 1-Pyrroline-4-hydroxy-2-carboxylate + Water + proton <-> 2,5-Dioxopentanoate + Ammonium in the cytosol. 1-Pyrroline-4-hydroxy-2-carboxylate aminohydrolase (decyclizing) (EC 3.5.4.22), encoded by BCERE0030_RS13315.
- trans-4-hydroxy-L-proline + Flavin adenine dinucleotide oxidized <-> L-1-Pyrroline-3-hydroxy-5-carboxylate + Flavin adenine dinucleotide reduced + proton in the cytosol. Proline dehydrogenase (trans-4-Hydroxy-L-proline) (EC 1.5.99.8), encoded by BCERE0030_RS23610.
- Nicotinamide adenine dinucleotide + L-proline -> 1-Pyrroline-5-carboxylate + 2 proton + Nicotinamide adenine dinucleotide - reduced in the cytosol. L-ProlineNAD+ 5-Oxidoreductase (EC 1.5.1.2, 1.5.99.8), encoded by BCERE0030_RS19305 or BCERE0030_RS11910 or BCERE0030_RS01035.
- Flavin adenine dinucleotide oxidized + L-proline -> 1-Pyrroline-5-carboxylate + Flavin adenine dinucleotide reduced + proton in the cytosol. Proline Dehydrogenase (EC 1.5.-.-, 1.5.99.8), encoded by BCERE0030_RS23610.
- 2-Oxoglutarate + Ornithine -> L-Glutamate 5-semialdehyde + L-glutamate in the cytosol. ornithine transaminase (EC 2.6.1.13), encoded by BCERE0030_RS05525.
- S-Adenosyl-L-methionine + proton -> S-Adenosylmethioninamine + Carbon dioxide in the cytosol. Adenosylmethionine Decarboxylase (EC 4.1.1.50), encoded by BCERE0030_RS21485 or BCERE0030_RS24560.
- Allophanate + Water + 3 proton -> 2 Carbon dioxide + 2 Ammonium in the cytosol. allophanate hydrolase (EC 3.5.1.54), encoded by BCERE0030_RS14630 and BCERE0030_RS14625.
- 4-Guanidinobutanamide + Water -> 4-Guanidinobutanoate + Ammonium in the cytosol. amidase (EC 3.5.1.4), encoded by BCERE0030_RS18655.
- Water + 2-Phenylacetamide -> Ammonium + phenylacetate in the cytosol. amidase (EC 3.5.1.4), encoded by BCERE0030_RS18655.
- Acetamide + Water -> Acetate + Ammonium in the cytosol. amidase (EC 3.5.1.4), encoded by BCERE0030_RS18655.
- Acrylamide + Water -> acrylate + Ammonium in the cytosol. amidase (EC 3.5.1.4), encoded by BCERE0030_RS18655.
- L-arginine + Water -> L-citrulline + Ammonium in the cytosol. Arginine deiminase (EC 3.5.3.6), encoded by BCERE0030_RS27215.
- L-arginine + proton -> agmatinium(2+) + Carbon dioxide in the cytosol. arginine decarboxylase (EC 4.1.1.19), encoded by BCERE0030_RS18425.
- agmatinium(2+) + Water -> Putrescine + Urea in the cytosol. agmatinase (EC 3.5.3.11), encoded by BCERE0030_RS25225.
- 2-Oxoglutarate + Putrescine -> 4-Aminobutanal + L-glutamate in the cytosol. Putrescine Transaminase (EC 2.6.1.29), encoded by BCERE0030_RS06550.
- Water + 2 proton + Urea -> Carbon dioxide + 2 Ammonium in the cytosol. urease (EC 3.5.1.5), encoded by (BCERE0030_RS16715 and BCERE0030_RS16710 and BCERE0030_RS16705) or (BCERE0030_RS16720 and BCERE0030_RS16725 and BCERE0030_RS16735 and BCERE0030_RS16730).
- ATP + Carbon dioxide + Ammonium <-> ADP + Carbamoyl phosphate + 2 proton in the cytosol. Carbamate kinase (EC 2.7.2.2), encoded by BCERE0030_RS27230.
- 2-Oxoglutarate + erythro-4-hydroxy-L-glutamate(1-) -> 4-hydroxy-2-oxoglutarate(2-) + L-glutamate in the cytosol. L-Erythro-4-Hydroxyglutamate:2-Oxoglutarate Aminotransferase (EC 2.6.1.1), encoded by BCERE0030_RS09505 or BCERE0030_RS17020 or BCERE0030_RS17510 or BCERE0030_RS14255 or BCERE0030_RS07500 or BCERE0030_RS31295.
- 5-Methylthioadenosine + Water -> 5-Methylthio-D-ribose + Adenine in the cytosol. methylthioadenosine nucleosidase (EC 3.2.2.16), encoded by (BCERE0030_RS20380 or BCERE0030_RS13550 or BCERE0030_RS12100) and (BCERE0030_RS12100 or BCERE0030_RS13550 or BCERE0030_RS20380).
- 5-Methylthio-D-ribose + ATP -> 5-Methylthio-5-deoxy-D-ribose 1-phosphate + ADP + proton in the cytosol. 5-methylthioribose kinase (EC 2.7.1.100), encoded by BCERE0030_RS01710 or BCERE0030_RS18660.
- 5-Methylthio-5-deoxy-D-ribose 1-phosphate <-> 5-Methylthio-5-deoxy-D-ribulose 1-phosphate in the cytosol. 5-Methylthioribose-1-Phosphate Isomerase (EC 5.3.1.23), encoded by BCERE0030_RS18665 or BCERE0030_RS01715.
- 5-Methylthio-5-deoxy-D-ribulose 1-phosphate -> 2,3-diketo-5-methylthio-1-phosphopentane + Water in the cytosol. 5-Methylthio-5-Deoxy-D-Ribulose 1-Phosphate Dehydratase (EC 4.2.1.109), encoded by BCERE0030_RS18635.
- L-arginine + proton + Nicotinamide adenine dinucleotide phosphate - reduced + O2 -> Water + Nicotinamide adenine dinucleotide phosphate + N-(omega)-Hydroxyarginine in the cytosol. Nitric Oxide Synthase (Intermediate Forming) (EC 1.14.13.39), encoded by BCERE0030_RS25650.
- Nicotinamide adenine dinucleotide phosphate - reduced + 2 N-(omega)-Hydroxyarginine + 2 O2 -> 2 L-citrulline + 2 Water + proton + Nicotinamide adenine dinucleotide phosphate + 2 Nitric oxide in the cytosol. N-(omega)-Hydroxyarginine,NADPH:oxygen oxidoreductase (nitric-oxide-forming) (EC 1.14.13.165), encoded by BCERE0030_RS25650.
- Acetyl-CoA + Spermidine -> N(1)-acetylspermidinium(2+) + Coenzyme A + proton in the cytosol. Spermidine acetyltransferase (EC 2.3.1.57), encoded by BCERE0030_RS26945.
- Acetyl-CoA + Spermidine -> Coenzyme A + proton + N(8)-acetylspermidinium(2+) in the cytosol. Spermidine acetyltransferase (N8) (EC 2.3.1.57, 2.6.1.29), encoded by BCERE0030_RS26945.